A KEGG organism pathway
Organism: Montipora capricornis (leaf plate montipora) (Eukaryotes > Animals > other Eumetazoa > Cnidarians)
The steps and any description are KEGG's general ones. This genome's genes are matched to them by orthology.
Only part of this genome's gene assignments is listed here. (part 4 of 9)

## Reaction sequence 57
1) Octanoyl-[acp] <=> [Glycine cleavage system H]-N6-octanoyl-L-lysine. Octanoyl-[acp] + Glycine cleavage system H <=> [Glycine cleavage system H]-N6-octanoyl-L-lysine + Acyl-carrier protein (R12428, EC 2.3.1.181). Catalysed by lipoyl(octanoyl) transferase 2: 138029886.
2) [Glycine cleavage system H]-N6-octanoyl-L-lysine <=> Dihydrolipoylprotein. [Glycine cleavage system H]-N6-octanoyl-L-lysine + [Fe-S] cluster scaffold protein carrying a [4Fe-4S]2+ cluster + 2 S-Adenosyl-L-methionine + 2 Reduced [2Fe-2S] ferredoxin + 8 H+ <=> Dihydrolipoylprotein + [Fe-S] cluster scaffold protein + 2 Hydrogen sulfide + 4 Fe2+ + 2 L-Methionine + 2 5'-Deoxyadenosine + 2 Oxidized [2Fe-2S] ferredoxin (R12424, EC 2.8.1.8). Catalysed by lipoyl synthase: 138015581.
3) Dihydrolipoylprotein <=> Enzyme N6-(dihydrolipoyl)lysine. Dihydrolipoylprotein + Lipoyl-carrier protein E2 <=> Glycine cleavage system H + Enzyme N6-(dihydrolipoyl)lysine (R12432, EC 2.3.1.204). Catalysed by lipoyltransferase 1: 138014642.

## Reaction sequence 58
1) Betaine <=> N,N-Dimethylglycine. Betaine + L-Homocysteine <=> N,N-Dimethylglycine + L-Methionine (R02821, EC 2.1.1.5). Catalysed by betaine-homocysteine S-methyltransferase: 138038991, 138049022, 138049023.
2) N,N-Dimethylglycine <=> Sarcosine. N,N-Dimethylglycine + Tetrahydrofolate + Electron-transferring flavoprotein <=> Sarcosine + 5,10-Methylenetetrahydrofolate + Reduced electron-transferring flavoprotein (R01565, EC 1.5.8.4). Catalysed by dimethylglycine dehydrogenase: 138038354.
3) Sarcosine <=> Glycine. Sarcosine + Tetrahydrofolate + Electron-transferring flavoprotein <=> Glycine + 5,10-Methylenetetrahydrofolate + Reduced electron-transferring flavoprotein (R00611, EC 1.5.8.3). Catalysed by sarcosine dehydrogenase: 138029903.

## Reaction sequence 59 (genes listed for only part of it)
1) Dimethylallyl diphosphate + Isopentenyl diphosphate <=> Geranyl diphosphate. Dimethylallyl diphosphate + Isopentenyl diphosphate <=> Diphosphate + Geranyl diphosphate (R01658, EC 2.5.1.1). Catalysed by farnesyl diphosphate synthase: 138022388.
2) Geranyl diphosphate + Isopentenyl diphosphate <=> trans,trans-Farnesyl diphosphate. Geranyl diphosphate + Isopentenyl diphosphate <=> Diphosphate + trans,trans-Farnesyl diphosphate (R02003, EC 2.5.1.10). Catalysed by farnesyl diphosphate synthase: 138022388.
3) trans,trans-Farnesyl diphosphate + Isopentenyl diphosphate <=> Geranylgeranyl diphosphate. Reaction R02061.

## Reaction sequence 60 (genes listed for only part of it)
1) Putrescine <=> N-Acetylputrescine. Reaction R01156.
2) N-Acetylputrescine <=> N4-Acetylaminobutanal. N-Acetylputrescine + H2O + Oxygen <=> N4-Acetylaminobutanal + Ammonia + Hydrogen peroxide (R04025, EC 1.4.3.4). Catalysed by monoamine oxidase: 138016821, 138026038, 138038445.
3) N4-Acetylaminobutanal <=> 4-Acetamidobutanoate. N4-Acetylaminobutanal + NAD+ + H2O <=> 4-Acetamidobutanoate + NADH + H+ (R05050, EC 1.2.1.3). Catalysed by aldehyde dehydrogenase (NAD+): 138015348, 138021933, 138034278; aldehyde dehydrogenase family 9 member A1: 138021286; aldehyde dehydrogenase family 7 member A1: 138039258.
4) 4-Acetamidobutanoate <=> 4-Aminobutanoate. Reaction R01987.

## Reaction sequence 61 (genes listed for only part of it)
1) L-Arginine <=> Guanidinoacetate. L-Arginine + Glycine <=> L-Ornithine + Guanidinoacetate (R00565, EC 2.1.4.1). Catalysed by glycine amidinotransferase: 138041914, 138041927.
2) Guanidinoacetate <=> Creatine. S-Adenosyl-L-methionine + Guanidinoacetate <=> S-Adenosyl-L-homocysteine + Creatine (R01883, EC 2.1.1.2). Catalysed by guanidinoacetate N-methyltransferase: 138042661.
3) Creatine <=> Phosphocreatine. Reaction R01881.
4) Phosphocreatine <=> Creatinine. Phosphocreatine <=> Creatinine + Orthophosphate (R07420). Non-enzymatic.

## Reaction sequence 62
1) L-Glutamate <=> gamma-L-Glutamyl-L-cysteine. ATP + L-Glutamate + L-Cysteine <=> ADP + Orthophosphate + gamma-L-Glutamyl-L-cysteine (R00894, EC 6.3.2.2). Catalysed by glutamate---cysteine ligase catalytic subunit: 138033138; glutamate---cysteine ligase regulatory subunit: 138019919.
2) gamma-L-Glutamyl-L-cysteine <=> Glutathione. ATP + gamma-L-Glutamyl-L-cysteine + Glycine <=> ADP + Orthophosphate + Glutathione (R00497, EC 6.3.2.3). Catalysed by glutathione synthase: 138018927, 138019147.

## Reaction sequence 63 (genes listed for only part of it)
1) L-Glutamate <=> L-Glutamyl 5-phosphate. ATP + L-Glutamate <=> ADP + L-Glutamyl 5-phosphate (R00239, EC 2.7.2.11). Catalysed by delta-1-pyrroline-5-carboxylate synthetase: 138043285.
2) L-Glutamyl 5-phosphate <=> L-Glutamate 5-semialdehyde. L-Glutamate 5-semialdehyde + Orthophosphate + NADP+ <=> L-Glutamyl 5-phosphate + NADPH + H+ (R03313, EC 1.2.1.41). Catalysed by delta-1-pyrroline-5-carboxylate synthetase: 138043285.
3) L-Glutamate 5-semialdehyde <=> (S)-1-Pyrroline-5-carboxylate. L-Glutamate 5-semialdehyde <=> (S)-1-Pyrroline-5-carboxylate + H2O (R03314). Non-enzymatic.
4) (S)-1-Pyrroline-5-carboxylate <=> L-Proline. Reaction R01251.

## Reaction sequence 64
1) Sphingosine <=> Sphingosine 1-phosphate. Sphingosine + ATP <=> Sphingosine 1-phosphate + ADP (R01926, EC 2.7.1.91). Catalysed by sphingosine kinase: 138059082.
2) Sphingosine 1-phosphate <=> Ethanolamine phosphate. Sphingosine 1-phosphate <=> Ethanolamine phosphate + Hexadecenal (R06516, EC 4.1.2.27). Catalysed by sphinganine-1-phosphate aldolase: 138022332.

## Reaction sequence 65
1) Starch <=> D-Glucose 1-phosphate. Starch + Orthophosphate <=> Amylose + D-Glucose 1-phosphate (R02111, EC 2.4.1.1). Catalysed by glycogen phosphorylase: 138027769.
2) D-Glucose 1-phosphate <=> D-Glucose 6-phosphate (R08639, EC 5.4.2.2). Catalysed by phosphoglucomutase: 138023690.

## Reaction sequence 66 (genes listed for only part of it)
1) D-Mannose <=> D-Mannose 6-phosphate. ATP + D-Mannose <=> ADP + D-Mannose 6-phosphate (R01326, EC 2.7.1.1). Catalysed by hexokinase: 138044115.
2) D-Mannose 6-phosphate <=> D-Mannose 1-phosphate (R01818, EC 5.4.2.8). Catalysed by phosphomannomutase: 138060672.
3) D-Mannose 1-phosphate <=> GDP-mannose. Reaction R00885.

## Reaction sequence 67 (genes listed for only part of it)
1) L-Lysine <=> N6-(L-1,3-Dicarboxypropyl)-L-lysine. N6-(L-1,3-Dicarboxypropyl)-L-lysine + NADP+ + H2O <=> L-Lysine + 2-Oxoglutarate + NADPH + H+ (R00716, EC 1.5.1.8). Catalysed by alpha-aminoadipic semialdehyde synthase: 138056879.
2) N6-(L-1,3-Dicarboxypropyl)-L-lysine <=> L-2-Aminoadipate 6-semialdehyde. N6-(L-1,3-Dicarboxypropyl)-L-lysine + NAD+ + H2O <=> L-Glutamate + L-2-Aminoadipate 6-semialdehyde + NADH + H+ (R02313, EC 1.5.1.9). Catalysed by alpha-aminoadipic semialdehyde synthase: 138056879.
3) L-2-Aminoadipate 6-semialdehyde <=> L-2-Aminoadipate. L-2-Aminoadipate 6-semialdehyde + NAD+ + H2O <=> L-2-Aminoadipate + NADH + H+ (R03102, EC 1.2.1.31). Catalysed by aldehyde dehydrogenase family 7 member A1: 138039258. Alternatively: L-2-Aminoadipate 6-semialdehyde + NADP+ + H2O <=> L-2-Aminoadipate + NADPH + H+ (R03103, EC 1.2.1.31). Catalysed by aldehyde dehydrogenase family 7 member A1: 138039258.
4) L-2-Aminoadipate <=> 2-Oxoadipate. Reaction R01939.
5) 2-Oxoadipate + Enzyme N6-(lipoyl)lysine => [Dihydrolipoyllysine-residue succinyltransferase] S-glutaryldihydrolipoyllysine. 2-Oxoadipate + Enzyme N6-(lipoyl)lysine <=> [Dihydrolipoyllysine-residue succinyltransferase] S-glutaryldihydrolipoyllysine + CO2 (R01940, EC 1.2.4.-). Catalysed by 2-oxoadipate dehydrogenase E1 component: 138026233. Alternatively: 2-Oxoadipate + Thiamin diphosphate <=> 4-Carboxy-1-hydroxybutyryl-ThPP + CO2 (R13166, EC 1.2.4.-). Catalysed by 2-oxoadipate dehydrogenase E1 component: 138026233. Then: 4-Carboxy-1-hydroxybutyryl-ThPP + Enzyme N6-(lipoyl)lysine <=> [Dihydrolipoyllysine-residue succinyltransferase] S-glutaryldihydrolipoyllysine + Thiamin diphosphate (R13167, EC 1.2.4.-). Catalysed by 2-oxoadipate dehydrogenase E1 component: 138026233.
6) [Dihydrolipoyllysine-residue succinyltransferase] S-glutaryldihydrolipoyllysine => Glutaryl-CoA. Glutaryl-CoA + Enzyme N6-(dihydrolipoyl)lysine <=> CoA + [Dihydrolipoyllysine-residue succinyltransferase] S-glutaryldihydrolipoyllysine (R02571, EC 2.3.1.61). Catalysed by 2-oxoglutarate dehydrogenase E2 component (dihydrolipoamide succinyltransferase): 138026494.
* Alternative to steps 5-6: 2-Oxoadipate <=> Glutaryl-CoA. 2-Oxoadipate + CoA + NAD+ <=> Glutaryl-CoA + CO2 + NADH + H+ (R01933, EC 1.2.1.-). Catalysed by dihydrolipoyl dehydrogenase: 138014980; 2-oxoglutarate dehydrogenase E2 component (dihydrolipoamide succinyltransferase): 138026494; 2-oxoadipate dehydrogenase E1 component: 138026233.
7) New starting compound: Enzyme N6-(dihydrolipoyl)lysine <=> Enzyme N6-(lipoyl)lysine. Reaction R07618 (138014980), as in step 4 of reaction sequence 9.
8) From the product of step 6: Glutaryl-CoA <=> Crotonoyl-CoA. Glutaryl-CoA + Electron-transferring flavoprotein <=> Crotonoyl-CoA + Reduced electron-transferring flavoprotein + CO2 (R02488, EC 1.3.8.6). Catalysed by glutaryl-CoA dehydrogenase: 138024162.
9) Crotonoyl-CoA <=> (S)-3-Hydroxybutanoyl-CoA. Reaction R03026 (138059307, 138045464), as in step 26 of reaction sequence 2.
10) (S)-3-Hydroxybutanoyl-CoA <=> Acetoacetyl-CoA. Reaction R01975 (138033783), as in step 27 of reaction sequence 2.

## Reaction sequence 68
1) 1-Phosphatidyl-D-myo-inositol <=> (GlcNAc)1 (Ino-P)1. UDP-N-acetyl-D-glucosamine + 1-Phosphatidyl-D-myo-inositol <=> UDP + G00143 (R05916, EC 2.4.1.198). Catalysed by phosphatidylinositol N-acetylglucosaminyltransferase subunit A: 138048778; phosphatidylinositol N-acetylglucosaminyltransferase subunit H: 138026794; phosphatidylinositol N-acetylglucosaminyltransferase subunit C: 138029506; phosphatidylinositol N-acetylglucosaminyltransferase subunit Q: 138022802, 138025007; phosphatidylinositol N-acetylglucosaminyltransferase subunit P: 138051281; dolichol phosphate-mannose biosynthesis regulatory protein: 138021489, 138021497.
2) (GlcNAc)1 (Ino-P)1 <=> (GlcN)1 (Ino-P)1. G00143 + H2O <=> G00144 + Acetate (R05917, EC 3.5.1.89). Catalysed by N-acetylglucosaminylphosphatidylinositol deacetylase: 138047410.
3) (GlcN)1 (Ino-P)1 <=> (GlcN)1 (Ino(acyl)-P)1. G00144 + Palmitoyl-CoA <=> G00145 + CoA (R05918, EC 2.3.-.-). Catalysed by glucosaminylphosphatidylinositol acyltransferase: 138022874.
4) (GlcN)1 (Ino(acyl)-P)1 <=> (GlcN)1 (Ino(acyl)-P)1 (Man)1. Dolichyl phosphate D-mannose + G00145 <=> Dolichyl phosphate + G00146 (R05919, EC 2.4.1.-). Catalysed by GPI mannosyltransferase 1 subunit M: 138022117.
5) (GlcN)1 (Ino(acyl)-P)1 (Man)1 <=> (GlcN)1 (Ino(acyl)-P)1 (Man)2. G00146 + Dolichyl phosphate D-mannose <=> G13128 + Dolichyl phosphate (R12350, EC 2.4.1.-). Catalysed by GPI mannosyltransferase 2: 138019307, 138020311.
6) (GlcN)1 (Ino(acyl)-P)1 (Man)2 <=> (GlcN)1 (Ino(acyl)-P)1 (Man)2 (EtN)1 (P)1. G13128 + Phosphatidylethanolamine <=> G00148 + 1,2-Diacyl-sn-glycerol (R12351, EC 2.7.-.-). Catalysed by GPI ethanolamine phosphate transferase 1: 138043219.
7) (GlcN)1 (Ino(acyl)-P)1 (Man)2 (EtN)1 (P)1 <=> (GlcN)1 (Ino(acyl)-P)1 (Man)3 (EtN)1 (P)1. Dolichyl phosphate D-mannose + G00148 <=> Dolichyl phosphate + G00149 (R05922, EC 2.4.1.-). Catalysed by GPI mannosyltransferase 3: 138038720.
8) (GlcN)1 (Ino(acyl)-P)1 (Man)3 (EtN)1 (P)1 <=> (GlcN)1 (Ino(acyl)-P)1 (Man)3 (EtN)2 (P)2. Phosphatidylethanolamine + G00149 <=> 1,2-Diacyl-sn-glycerol + G13044 (R08107, EC 2.7.-.-). Catalysed by GPI ethanolamine phosphate transferase 2/3 subunit F: 138026204; GPI ethanolamine phosphate transferase 3 subunit O: 138039268.
9) (GlcN)1 (Ino(acyl)-P)1 (Man)3 (EtN)2 (P)2 <=> (GlcN)1 (Ino(acyl)-P)1 (Man)3 (EtN)3 (P)3. Phosphatidylethanolamine + G13044 <=> 1,2-Diacyl-sn-glycerol + G13152 (R12702, EC 2.7.-.-). Catalysed by GPI ethanolamine phosphate transferase 2/3 subunit F: 138026204; ethanolamine phosphate transferase 2 subunit G: 138024424, 138024428.

## Reaction sequence 69 (genes listed for only part of it)
1) D-Ribulose 1,5-bisphosphate <=> 2-Phosphoglycolate + 3-Phospho-D-glycerate. Reaction R03140.
2) 2-Phosphoglycolate <=> Glycolate. 2-Phosphoglycolate + H2O <=> Glycolate + Orthophosphate (R01334, EC 3.1.3.18). Catalysed by phosphoglycolate phosphatase: 138028499.
3) Glycolate + Oxygen <=> Glyoxylate + Hydrogen peroxide (R00475, EC 1.1.3.15). Catalysed by (S)-2-hydroxy-acid oxidase: 138043119.
4) Hydrogen peroxide => Oxygen. Reaction R00009.
5) From the product of step 3: Glyoxylate + L-Glutamate <=> 2-Oxoglutarate + Glycine. Glycine + 2-Oxoglutarate <=> Glyoxylate + L-Glutamate (R00372, EC 2.6.1.44). Catalysed by alanine-glyoxylate transaminase / (R)-3-amino-2-methylpropionate-pyruvate transaminase: 138059025; alanine-glyoxylate transaminase / serine-glyoxylate transaminase / serine-pyruvate transaminase: 138052784.
* Alternative to step 5: Glyoxylate <=> Glycine. L-Alanine + Glyoxylate <=> Pyruvate + Glycine (R00369, EC 2.6.1.44). Catalysed by alanine-glyoxylate transaminase / (R)-3-amino-2-methylpropionate-pyruvate transaminase: 138059025; alanine-glyoxylate transaminase / serine-glyoxylate transaminase / serine-pyruvate transaminase: 138052784.
6) Glycine <=> L-Serine. Reaction R00945 (138041892, 138059141), as in step 1 of reaction sequence 38.
7) L-Serine + Glyoxylate <=> Hydroxypyruvate + Glycine (R00588, EC 2.6.1.45). Catalysed by alanine-glyoxylate transaminase / serine-glyoxylate transaminase / serine-pyruvate transaminase: 138052784.
8) Hydroxypyruvate <=> D-Glycerate. D-Glycerate + NAD+ <=> Hydroxypyruvate + NADH + H+ (R01388, EC 1.1.1.81). Catalysed by glyoxylate/hydroxypyruvate reductase: 138021715. Alternatively: D-Glycerate + NADP+ <=> Hydroxypyruvate + NADPH + H+ (R01392, EC 1.1.1.79, 1.1.1.81). Catalysed by glyoxylate/hydroxypyruvate reductase: 138021715.
9) D-Glycerate <=> 3-Phospho-D-glycerate. Reaction R01514.
10) From the product of step 7: Glycine <=> Ammonia. Glycine + Tetrahydrofolate + NAD+ <=> 5,10-Methylenetetrahydrofolate + Ammonia + CO2 + NADH + H+ (R01221, EC 1.4.1.27). Catalysed by glycine cleavage system P protein (glycine dehydrogenase): 138022854, 138024999; dihydrolipoyl dehydrogenase: 138014980; glycine cleavage system H protein: 138019204.

## Reaction sequence 70 (genes listed for only part of it)
1) Dolichyl phosphate D-mannose + [Protein]-L-serine <=> (Man)1 (Ser/Thr)1. Dolichyl phosphate D-mannose + [Protein]-L-serine <=> Dolichyl phosphate + G13027 (R07620, EC 2.4.1.109). Catalysed by dolichyl-phosphate-mannose-protein mannosyltransferase: 138026128.
2) (Man)1 (Ser/Thr)1 <=> (GlcNAc)1 (Man)1 (Ser/Thr)1. UDP-N-acetyl-D-glucosamine + G13027 <=> UDP + G13087 (R11407, EC 2.4.1.312). Catalysed by protein O-mannose beta-1,4-N-acetylglucosaminyltransferase: 138020113.
3) (GlcNAc)1 (Man)1 (Ser/Thr)1 <=> O-mannose core M3. G13087 + UDP-N-acetyl-D-galactosamine <=> O-mannose core M3 + UDP (R12292, EC 2.4.1.313). Catalysed by beta-1,3-N-acetylgalactosaminyltransferase 2: 138019741.
4) O-mannose core M3 <=> Phospho-core M3. Reaction R12293.
5) New starting compound: CTP + D-Ribitol 5-phosphate <=> CDP-ribitol. CTP + D-Ribitol 5-phosphate <=> Diphosphate + CDP-ribitol (R02921, EC 2.7.7.40). Catalysed by D-ribitol-5-phosphate cytidylyltransferase: 138056468.
6) CDP-ribitol + Phospho-core M3 <=> (GalNAc)1 (GlcNAc)1 (Man)1 (Rib-ol)1 (P)2 (Ser/Thr)1. Phospho-core M3 + CDP-ribitol <=> G13093 + CMP (R12294, EC 2.7.8.-). Catalysed by fukutin: 138023964.
7) (GalNAc)1 (GlcNAc)1 (Man)1 (Rib-ol)1 (P)2 (Ser/Thr)1 <=> (GalNAc)1 (GlcNAc)1 (Man)1 (Rib-ol)2 (P)3 (Ser/Thr)1. Reaction R12295.
8) (GalNAc)1 (GlcNAc)1 (Man)1 (Rib-ol)2 (P)3 (Ser/Thr)1 <=> (GalNAc)1 (GlcNAc)1 (Man)1 (Rib-ol)2 (Xyl)1 (P)3 (Ser/Thr)1. UDP-D-xylose + G13094 <=> UDP + G13095 (R12244, EC 2.4.2.61). Catalysed by alpha-dystroglycan beta1,4-xylosyltransferase: 138022760.
9) (GalNAc)1 (GlcNAc)1 (Man)1 (Rib-ol)2 (Xyl)1 (P)3 (Ser/Thr)1 <=> (GalNAc)1 (GlcA)1 (GlcNAc)1 (Man)1 (Rib-ol)2 (Xyl)1 (P)3 (Ser/Thr)1. G13095 + UDP-D-glucuronate <=> G13096 + UDP (R12296, EC 2.4.1.-). Catalysed by beta-1,4-glucuronyltransferase 1: 138018468.
10) (GalNAc)1 (GlcA)1 (GlcNAc)1 (Man)1 (Rib-ol)2 (Xyl)1 (P)3 (Ser/Thr)1 <=> (GalNAc)1 (GlcA)1 (GlcNAc)1 (Man)1 (Rib-ol)2 (Xyl)2 (P)3 (Ser/Thr)1. G13096 + UDP-D-xylose <=> G13097 + UDP (R12297, EC 2.4.2.-). Catalysed by glycosyltransferase-like protein LARGE: 138059235.
11) (GalNAc)1 (GlcA)1 (GlcNAc)1 (Man)1 (Rib-ol)2 (Xyl)2 (P)3 (Ser/Thr)1 <=> (GalNAc)1 (GlcA)2 (GlcNAc)1 (Man)1 (Rib-ol)2 (Xyl)2 (P)3 (Ser/Thr)1. G13097 + UDP-D-glucuronate <=> G13098 + UDP (R12298, EC 2.4.1.-). Catalysed by glycosyltransferase-like protein LARGE: 138059235.

## Reaction sequence 71 (genes listed for only part of it)
1) GTP <=> Formamidopyrimidine nucleoside triphosphate. Reaction R00428 (138025271), as in step 1 of reaction sequence 25.
2) Formamidopyrimidine nucleoside triphosphate <=> 2,5-Diaminopyrimidine nucleoside triphosphate. Reaction R05046 (138025271), as in step 2 of reaction sequence 25.
3) 2,5-Diaminopyrimidine nucleoside triphosphate <=> 2,5-Diamino-6-(5'-triphosphoryl-3',4'-trihydroxy-2'-oxopentyl)-amino-4-oxopyrimidine. Reaction R05048 (138025271), as in step 3 of reaction sequence 25.
4) 2,5-Diamino-6-(5'-triphosphoryl-3',4'-trihydroxy-2'-oxopentyl)-amino-4-oxopyrimidine <=> 7,8-Dihydroneopterin 3'-triphosphate. Reaction R04639 (138025271), as in step 4 of reaction sequence 25.
5) 7,8-Dihydroneopterin 3'-triphosphate <=> Dihydroneopterin phosphate. Reaction R04638.
6) Dihydroneopterin phosphate <=> 7,8-Dihydroneopterin. Reaction R04621.
* Alternative to steps 5-6: 7,8-Dihydroneopterin 3'-triphosphate <=> 7,8-Dihydroneopterin. 7,8-Dihydroneopterin 3'-triphosphate + 3 H2O <=> 7,8-Dihydroneopterin + 3 Orthophosphate (R04620, EC 3.1.3.1). Catalysed by alkaline phosphatase: 138052440, 138052441, 138052938, 138052940; alkaline phosphatase D: 138042605.
7) 7,8-Dihydroneopterin <=> 6-(Hydroxymethyl)-7,8-dihydropterin. Reaction R03504.
8) 6-(Hydroxymethyl)-7,8-dihydropterin <=> 6-Hydroxymethyl-7,8-dihydropterin diphosphate. Reaction R03503.
9) From the product of step 7: 6-(Hydroxymethyl)-7,8-dihydropterin <=> Dihydropteroate. Reaction R03066.
10) From the product of step 8: 6-Hydroxymethyl-7,8-dihydropterin diphosphate <=> Dihydropteroate. Reaction R03067.
11) Dihydropteroate <=> Dihydrofolate. ATP + Dihydropteroate + L-Glutamate <=> ADP + Orthophosphate + Dihydrofolate (R02237, EC 6.3.2.17). Catalysed by folylpolyglutamate synthase: 138030757.
12) Dihydrofolate <=> Tetrahydrofolate. Tetrahydrofolate + NAD+ <=> Dihydrofolate + NADH + H+ (R00936, EC 1.5.1.3). Catalysed by dihydrofolate reductase: 138050011. Alternatively: Tetrahydrofolate + NADP+ <=> Dihydrofolate + NADPH + H+ (R00939, EC 1.5.1.3). Catalysed by dihydrofolate reductase: 138050011.

## Reaction sequence 72
1) L-Glutamine <=> Carbamoyl phosphate. 2 ATP + L-Glutamine + HCO3- + H2O <=> 2 ADP + Orthophosphate + L-Glutamate + Carbamoyl phosphate (R00575, EC 6.3.5.5). Catalysed by carbamoyl-phosphate synthase / aspartate carbamoyltransferase / dihydroorotase: 138045113.
2) Carbamoyl phosphate <=> N-Carbamoyl-L-aspartate. Carbamoyl phosphate + L-Aspartate <=> Orthophosphate + N-Carbamoyl-L-aspartate (R01397, EC 2.1.3.2). Catalysed by carbamoyl-phosphate synthase / aspartate carbamoyltransferase / dihydroorotase: 138045113.
3) N-Carbamoyl-L-aspartate <=> (S)-Dihydroorotate. (S)-Dihydroorotate + H2O <=> N-Carbamoyl-L-aspartate (R01993, EC 3.5.2.3). Catalysed by carbamoyl-phosphate synthase / aspartate carbamoyltransferase / dihydroorotase: 138045113.
4) (S)-Dihydroorotate <=> Orotate. (S)-Dihydroorotate + Quinone <=> Orotate + Hydroquinone (R01868, EC 1.3.5.2). Catalysed by dihydroorotate dehydrogenase: 138021382.
5) Orotate + 5-Phospho-alpha-D-ribose 1-diphosphate <=> Orotidine 5'-phosphate. Orotidine 5'-phosphate + Diphosphate <=> Orotate + 5-Phospho-alpha-D-ribose 1-diphosphate (R01870, EC 2.4.2.10). Catalysed by uridine monophosphate synthetase: 138056545.
6) Orotidine 5'-phosphate <=> UMP. Orotidine 5'-phosphate <=> UMP + CO2 (R00965, EC 4.1.1.23). Catalysed by uridine monophosphate synthetase: 138056545.

## Reaction sequence 73 (genes listed for only part of it)
1) Propanoyl-CoA <=> Propenoyl-CoA. Electron-transferring flavoprotein + Propanoyl-CoA <=> Reduced electron-transferring flavoprotein + Propenoyl-CoA (R04432, EC 1.3.8.1). Catalysed by butyryl-CoA dehydrogenase: 138047415. Alternatively: Propanoyl-CoA + Oxygen <=> Propenoyl-CoA + Hydrogen peroxide (R12356, EC 1.3.3.6). Catalysed by acyl-CoA oxidase: 138033772, 138039077, 138047066.
2) Propenoyl-CoA <=> 3-Hydroxypropionyl-CoA. 3-Hydroxypropionyl-CoA <=> Propenoyl-CoA + H2O (R03045, EC 4.2.1.17). Catalysed by enoyl-CoA hydratase: 138059307; enoyl-CoA hydratase / long-chain 3-hydroxyacyl-CoA dehydrogenase: 138045464.
3) 3-Hydroxypropionyl-CoA <=> 3-Hydroxypropanoate. 3-Hydroxypropanoate + CoA <=> 3-Hydroxypropionyl-CoA + H2O (R03158, EC 3.1.2.4). Catalysed by 3-hydroxyisobutyryl-CoA hydrolase: 138039315.
4) 3-Hydroxypropanoate <=> 3-Oxopropanoate. Reaction R01608.
5) 3-Oxopropanoate <=> Acetyl-CoA. 3-Oxopropanoate + CoA + NAD+ <=> Acetyl-CoA + CO2 + NADH + H+ (R00705, EC 1.2.1.18, 1.2.1.27). Catalysed by malonate-semialdehyde dehydrogenase (acetylating) / methylmalonate-semialdehyde dehydrogenase: 138049643. Alternatively: 3-Oxopropanoate + CoA + NADP+ <=> Acetyl-CoA + CO2 + NADPH + H+ (R00706, EC 1.2.1.18). Catalysed by malonate-semialdehyde dehydrogenase (acetylating) / methylmalonate-semialdehyde dehydrogenase: 138049643.

## Reaction sequence 74 (genes listed for only part of it)
1) Xanthine <=> Urate. Reaction R02103 (138019103, 138026795), as in step 7 of reaction sequence 11. Alternatively: Reaction R02107 (138019103, 138026795), as in step 7 of reaction sequence 11.
2) Urate <=> 5-Hydroxyisourate. Urate + Oxygen + H2O <=> 5-Hydroxyisourate + Hydrogen peroxide (R02106, EC 1.7.3.3). Catalysed by urate oxidase: 138029769.
3) 5-Hydroxyisourate <=> 5-Hydroxy-2-oxo-4-ureido-2,5-dihydro-1H-imidazole-5-carboxylate. Reaction R06601.
4) 5-Hydroxy-2-oxo-4-ureido-2,5-dihydro-1H-imidazole-5-carboxylate <=> (S)-Allantoin. 5-Hydroxy-2-oxo-4-ureido-2,5-dihydro-1H-imidazole-5-carboxylate <=> (S)-Allantoin + CO2 (R06604, EC 4.1.1.97). Catalysed by 2-oxo-4-hydroxy-4-carboxy-5-ureidoimidazoline decarboxylase: 138016929.
5) (S)-Allantoin <=> Allantoate. (S)-Allantoin + H2O <=> Allantoate (R02425, EC 3.5.2.5). Catalysed by allantoinase: 138037978.
6) Allantoate <=> Urea. Allantoate + H2O <=> (S)-Ureidoglycolate + Urea (R02422, EC 3.5.3.4). Catalysed by allantoicase: 138043272.

## Reaction sequence 75 (genes listed for only part of it)
1) (25S)-3alpha,7alpha,12alpha-Trihydroxy-5beta-cholestan-26-oyl-CoA <=> (24E)-3alpha,7alpha,12alpha-Trihydroxy-5beta-cholest-24-enoyl-CoA. Reaction R08735.
2) (24E)-3alpha,7alpha,12alpha-Trihydroxy-5beta-cholest-24-enoyl-CoA <=> (24R,25R)-3alpha,7alpha,12alpha,24-Tetrahydroxy-5beta-cholestanoyl-CoA. (24R,25R)-3alpha,7alpha,12alpha,24-Tetrahydroxy-5beta-cholestanoyl-CoA <=> (24E)-3alpha,7alpha,12alpha-Trihydroxy-5beta-cholest-24-enoyl-CoA + H2O (R04813, EC 4.2.1.107). Catalysed by (3R)-3-hydroxyacyl-CoA dehydrogenase / 3a,7a,12a-trihydroxy-5b-cholest-24-enoyl-CoA hydratase / enoyl-CoA hydratase 2: 138047065.
3) (24R,25R)-3alpha,7alpha,12alpha,24-Tetrahydroxy-5beta-cholestanoyl-CoA <=> 3alpha,7alpha,12alpha-Trihydroxy-5beta-24-oxocholestanoyl-CoA. (24R,25R)-3alpha,7alpha,12alpha,24-Tetrahydroxy-5beta-cholestanoyl-CoA + NAD+ <=> 3alpha,7alpha,12alpha-Trihydroxy-5beta-24-oxocholestanoyl-CoA + NADH + H+ (R04812, EC 1.1.1.-). Catalysed by (3R)-3-hydroxyacyl-CoA dehydrogenase / 3a,7a,12a-trihydroxy-5b-cholest-24-enoyl-CoA hydratase / enoyl-CoA hydratase 2: 138047065.
4) 3alpha,7alpha,12alpha-Trihydroxy-5beta-24-oxocholestanoyl-CoA <=> Choloyl-CoA. Propanoyl-CoA + Choloyl-CoA <=> CoA + 3alpha,7alpha,12alpha-Trihydroxy-5beta-24-oxocholestanoyl-CoA (R03719, EC 2.3.1.176). Catalysed by sterol carrier protein 2: 138026445.
5) New starting compound: (25S)-3alpha,7alpha-Dihydroxy-5beta-cholestanoyl-CoA <=> (24E)-3alpha,7alpha-Dihydroxy-5beta-cholest-24-enoyl-CoA. Reaction R08740.
6) (24E)-3alpha,7alpha-Dihydroxy-5beta-cholest-24-enoyl-CoA <=> (24R,25R)-3alpha,7alpha,24-Trihydroxy-5beta-cholestanoyl-CoA. (24E)-3alpha,7alpha-Dihydroxy-5beta-cholest-24-enoyl-CoA + H2O <=> (24R,25R)-3alpha,7alpha,24-Trihydroxy-5beta-cholestanoyl-CoA (R04809, EC 4.2.1.107). Catalysed by (3R)-3-hydroxyacyl-CoA dehydrogenase / 3a,7a,12a-trihydroxy-5b-cholest-24-enoyl-CoA hydratase / enoyl-CoA hydratase 2: 138047065.
7) (24R,25R)-3alpha,7alpha,24-Trihydroxy-5beta-cholestanoyl-CoA <=> 3alpha,7alpha-Dihydroxy-5beta-24-oxocholestanoyl-CoA. (24R,25R)-3alpha,7alpha,24-Trihydroxy-5beta-cholestanoyl-CoA + NAD+ <=> 3alpha,7alpha-Dihydroxy-5beta-24-oxocholestanoyl-CoA + NADH + H+ (R04810, EC 1.1.1.-). Catalysed by (3R)-3-hydroxyacyl-CoA dehydrogenase / 3a,7a,12a-trihydroxy-5b-cholest-24-enoyl-CoA hydratase / enoyl-CoA hydratase 2: 138047065.
8) 3alpha,7alpha-Dihydroxy-5beta-24-oxocholestanoyl-CoA <=> Chenodeoxycholoyl-CoA. Propanoyl-CoA + Chenodeoxycholoyl-CoA <=> CoA + 3alpha,7alpha-Dihydroxy-5beta-24-oxocholestanoyl-CoA (R04811, EC 2.3.1.176). Catalysed by sterol carrier protein 2: 138026445.

## Reaction sequence 76 (genes listed for only part of it)
1) L-Glutamyl-tRNA(Glu) <=> (S)-4-Amino-5-oxopentanoate. Reaction R04109.
2) (S)-4-Amino-5-oxopentanoate <=> 5-Aminolevulinate. Reaction R02272.
3) 5-Aminolevulinate <=> Porphobilinogen. Reaction R00036 (138021937), as in step 2 of reaction sequence 14.
4) Porphobilinogen <=> Hydroxymethylbilane. Reaction R00084 (138028267), as in step 3 of reaction sequence 14.
5) Hydroxymethylbilane <=> Uroporphyrinogen III. Reaction R03165 (138044075), as in step 4 of reaction sequence 14.
6) Uroporphyrinogen III <=> Coproporphyrinogen III. Reaction R03197 (138022983), as in step 5 of reaction sequence 14.
7) Coproporphyrinogen III <=> Coproporphyrin III. Coproporphyrinogen III + 3 Oxygen <=> Coproporphyrin III + 3 Hydrogen peroxide (R04178, EC 1.3.3.15). Catalysed by protoporphyrinogen/coproporphyrinogen III oxidase: 138029869.
8) Coproporphyrin III <=> Fe-coproporphyrin III. Fe-coproporphyrin III + 2 H+ <=> Coproporphyrin III + Fe2+ (R11329, EC 4.99.1.9). Catalysed by protoporphyrin/coproporphyrin ferrochelatase: 138042057.
9) Fe-coproporphyrin III <=> Heme. Reaction R11522.

## Reaction sequence 77 (genes listed for only part of it)
1) L-Aspartate <=> Iminoaspartate. L-Aspartate + NAD+ <=> Iminoaspartate + NADH + H+ (R07410, EC 1.4.1.21). Catalysed by aspartate dehydrogenase: 138045755. Alternatively: L-Aspartate + NADP+ <=> Iminoaspartate + NADPH + H+ (R07407, EC 1.4.1.21). Catalysed by aspartate dehydrogenase: 138045755.
2) Iminoaspartate <=> Quinolinate. Reaction R04292.
3) Quinolinate <=> Nicotinate D-ribonucleotide. Reaction R03348 (138044518), as in step 7 of reaction sequence 15.
4) Nicotinate D-ribonucleotide <=> Deamino-NAD+. Reaction R03005 (138043623), as in step 8 of reaction sequence 15.
5) Deamino-NAD+ <=> NAD+. Reaction R00257 (138033877), as in step 9 of reaction sequence 15.

## Reaction sequence 78 (genes listed for only part of it)
1) (GlcNAc)3 (Man)5 (Asn)1 <=> (GlcNAc)3 (Man)3 (Asn)1. G00013 + 2 H2O <=> G00014 + 2 alpha-D-Mannose (R05984, EC 3.2.1.114). Catalysed by alpha-mannosidase II: 138042570.
2) (GlcNAc)3 (Man)3 (Asn)1 <=> (GlcNAc)4 (Man)3 (Asn)1. UDP-N-acetyl-D-glucosamine + G00014 <=> UDP + G00015 (R05985, EC 2.4.1.143). Catalysed by alpha-1,6-mannosyl-glycoprotein beta-1,2-N-acetylglucosaminyltransferase: 138043766.
3) (GlcNAc)4 (Man)3 (Asn)1 <=> (GlcNAc)5 (Man)3 (Asn)1. Reaction R05986.
4) From the product of step 2: (GlcNAc)4 (Man)3 (Asn)1 <=> (GlcNAc)5 (Man)3 (Asn)1. UDP-N-acetyl-D-glucosamine + G00015 <=> UDP + G00020 (R05987, EC 2.4.1.145). Catalysed by alpha-1,3-mannosylglycoprotein beta-1,4-N-acetylglucosaminyltransferase A/B: 138016476.
5) (GlcNAc)5 (Man)3 (Asn)1 <=> (GlcNAc)6 (Man)3 (Asn)1. Reaction R05991.
6) (GlcNAc)6 (Man)3 (Asn)1 <=> (GlcNAc)7 (Man)3 (Asn)1. UDP-N-acetyl-D-glucosamine + G00021 <=> UDP + G00022 (R05992, EC 2.4.1.201). Catalysed by alpha-1,3-mannosylglycoprotein beta-1,4-N-acetylglucosaminyltransferase C: 138026145.
7) From the product of step 2: (GlcNAc)4 (Man)3 (Asn)1 <=> Core fucose. GDP-L-fucose + G00015 <=> GDP + Core fucose (R05988, EC 2.4.1.68). Catalysed by glycoprotein 6-alpha-L-fucosyltransferase: 138049478.
8) Core fucose <=> (Gal)2 (GlcNAc)4 (LFuc)1 (Man)3 (Asn)1. Reaction R05989.
9) (Gal)2 (GlcNAc)4 (LFuc)1 (Man)3 (Asn)1 <=> DS 3. Reaction R05990.

## Reaction sequence 79 (genes listed for only part of it)
1) Pantothenate <=> D-4'-Phosphopantothenate. ATP + Pantothenate <=> ADP + D-4'-Phosphopantothenate (R03018, EC 2.7.1.33). Catalysed by type II pantothenate kinase: 138043511.
2) D-4'-Phosphopantothenate <=> (R)-4'-Phosphopantothenoyl-L-cysteine. Reaction R04230 or R04231.
3) (R)-4'-Phosphopantothenoyl-L-cysteine <=> Pantetheine 4'-phosphate. (R)-4'-Phosphopantothenoyl-L-cysteine <=> Pantetheine 4'-phosphate + CO2 (R03269, EC 4.1.1.36). Catalysed by phosphopantothenoylcysteine decarboxylase: 138038389.
4) Pantetheine 4'-phosphate <=> Dephospho-CoA. ATP + Pantetheine 4'-phosphate <=> Diphosphate + Dephospho-CoA (R03035, EC 2.7.7.3). Catalysed by phosphopantetheine adenylyltransferase / dephospho-CoA kinase: 138033882.
5) Dephospho-CoA <=> CoA. ATP + Dephospho-CoA <=> ADP + CoA (R00130, EC 2.7.1.24). Catalysed by dephospho-CoA kinase: 138019519; phosphopantetheine adenylyltransferase / dephospho-CoA kinase: 138033882.

## Reaction sequence 80
1) Octanoyl-[acp] <=> [Lipoyl-carrier protein E2]-N6-octanoyl-L-lysine. Octanoyl-[acp] + Lipoyl-carrier protein E2 <=> [Lipoyl-carrier protein E2]-N6-octanoyl-L-lysine + Acyl-carrier protein (R12427, EC 2.3.1.181). Catalysed by lipoyltransferase 1: 138014642.

Name of this pathway: Metabolic pathways - Montipora capricornis (leaf plate montipora)
KEGG pathway mcaz01100
